One subsystem of Path2Models BMID000000140466, a genome-scale metabolic model of Macaca mulatta: 26 reactions and 35 genes.
The model assigns no subsystems; reactions are grouped by the KEGG pathway of their KEGG reaction, so a group may be only a fragment of its pathway. Arrows are two-way because the pipeline did not curate directions.

- alpha-D-glucose 6-phosphate(2-) ⇌ alpha-D-glucose 1-phosphate(2-) in the intracellular. alpha-D-Glucose 1-phosphate 1,6-phosphomutase (EC 5.4.2.10, 5.4.2.2, 5.4.2.5, 5.4.2.6, 5.4.2.8), encoded by PGM2 or PGM1.
- H(+) + diphosphate(3-) + UDP-D-glucose(2-) ⇌ H(+) + UTP (3-) + alpha-D-glucose 1-phosphate(2-) in the intracellular. UTP:alpha-D-glucose-1-phosphate uridylyltransferase (EC 2.7.7.9), encoded by UGP2.
- alpha-D-galactose 1-phosphate(2-) + UDP-D-glucose(2-) ⇌ alpha-D-glucose 1-phosphate(2-) + UDP-alpha-D-galactose in the intracellular. UDP-glucose:alpha-D-galactose-1-phosphate uridylyltransferase (EC 2.7.7.12), encoded by IL11RA.
- H(+) + UDP + lactose ⇌ D-glucopyranose + UDP-alpha-D-galactose in the intracellular. UDP-galactose:D-glucose 4-beta-D-galactosyltransferase (EC 2.4.1.22), encoded by B4GALT1 or B4GALT2 or LALBA.
- sucrose + H2O ⇌ beta-D-fructofuranose + D-glucopyranose in the intracellular. sucrose glucohydrolase (EC 3.2.1.10, 3.2.1.20, 3.2.1.26, 3.2.1.48), encoded by MGAM or MGAM2 or GANC or GAA or SI.
- melibiose + H2O ⇌ D-glucopyranose + D-galactopyranose in the intracellular. melibiose galactohydrolase (EC 3.2.1.20, 3.2.1.22), encoded by GLA.
- raffinose + D-galactopyranose ⇌ stachyose + H2O in the intracellular. R03634 (EC 3.2.1.22), encoded by GLA.
- melibiose + D-galactopyranose ⇌ manninotriose + H2O in the intracellular. R05549 (EC 3.2.1.22), encoded by GLA.
- H2O + raffinose ⇌ sucrose + D-galactopyranose in the intracellular. Raffinose galactohydrolase (EC 3.2.1.22), encoded by GLA.
- H(+) + NADH(2-) + D-galactopyranose ⇌ galactitol + NAD(+) in the intracellular. galactitol:NAD+ 1-oxidoreductase (EC 1.1.1.21), encoded by AKR1B1 or LOC713150 or LOC106996453.
- H(+) + NADPH + D-galactopyranose ⇌ galactitol + NADP(+) in the intracellular. galactitol:NADP+ 1-oxidoreductase (EC 1.1.1.21), encoded by AKR1B1 or LOC713150 or LOC106996453.
- H2O + 3-beta-D-galactosyl-sn-glycerol ⇌ alditol + D-galactopyranose in the intracellular. Galactosylglycerol galactohydrolase (EC 3.2.1.22), encoded by GLA.
- H2O + Epimelibiose ⇌ D-mannopyranose + D-galactopyranose in the intracellular. Epimelibiose galactohydrolase (EC 3.2.1.22), encoded by GLA.
- H2O + 1-O-β-D-glucopyranosyl-D-mannitol ⇌ D-glucitol + D-galactopyranose in the intracellular. Melibiitol galactohydrolase (EC 3.2.1.22), encoded by GLA.
- H2O + alpha-D-galactosyl-(1->3)-1D-myo-inositol ⇌ myo-inositol + D-galactopyranose in the intracellular. 3-O-alpha-D-Galactosyl-1D-myo-inositol galactohydrolase (EC 3.2.1.22), encoded by GLA.
- H2O + lactose ⇌ D-galactopyranose + alpha-D-glucose in the intracellular. Lactose galactohydrolase (EC 3.2.1.108, 3.2.1.23), encoded by LCT or GLB1.
- H(+) + alpha-D-glucose 6-phosphate(2-) + ADP ⇌ ATP + alpha-D-glucose in the intracellular. ATP:alpha-D-glucose 6-phosphotransferase (EC 2.7.1.1, 2.7.1.2), encoded by GCK or HK3 or HK2 or HK1 or HKDC1 or ADPGK or G6PC2 or G6PC1 or G6PC2.
- H2O + alpha-D-glucose 6-phosphate(2-) ⇌ phosphate + alpha-D-glucose in the intracellular. alpha-D-Glucose 6-phosphate phosphohydrolase (EC 3.1.3.9), encoded by G6PC2 or G6PC1 or G6PC2 or HK3 or ADPGK or GCK or HK2 or HK1 or HKDC1.
- H(+) + alpha-D-galactose 1-phosphate(2-) + ADP ⇌ ATP + D-galactopyranose in the intracellular. ATP:D-galactose 1-phosphotransferase (EC 2.7.1.6), encoded by GALK1 or GALK2.
- UDP-D-glucose(2-) ⇌ UDP-alpha-D-galactose in the intracellular. UDP-glucose 4-epimerase (EC 5.1.3.2), encoded by GALE.
- H(+) + diphosphate(3-) + UDP-alpha-D-galactose ⇌ H(+) + UTP (3-) + alpha-D-galactose 1-phosphate(2-) in the intracellular. UTP:alpha-D-galactose-1-phosphate uridylyltransferase (EC 2.7.7.10), encoded by IL11RA.
- 2 H(+) + D-tagatose 1,6-bisphosphate + UDP ⇌ UTP (3-) + D-tagatofuranose 6-phosphate(2-) in the intracellular. UTP:D-Tagatose 6-phosphate 1-phosphotransferase (EC 2.7.1.11), encoded by PFKM or PFKL or PFKP.
- H(+) + D-tagatose 1,6-bisphosphate + ADP ⇌ ATP + D-tagatofuranose 6-phosphate(2-) in the intracellular. ATP:D-tagatose-6-phosphate 1-phosphotransferase (EC 2.7.1.11, 2.7.1.144, 2.7.1.145, 2.7.1.56), encoded by PFKM or PFKL or PFKP.
- 2 H(+) + D-tagatose 1,6-bisphosphate + CDP ⇌ CTP(3-) + D-tagatofuranose 6-phosphate(2-) in the intracellular. CTP:D-Tagatose 6-phosphate 1-phosphotransferase (EC 2.7.1.11), encoded by PFKM or PFKL or PFKP.
- 2 H(+) + D-tagatose 1,6-bisphosphate + IDP ⇌ ITP(3-) + D-tagatofuranose 6-phosphate(2-) in the intracellular. ITP:D-Tagatose 6-phosphate 1-phosphotransferase (EC 2.7.1.11), encoded by PFKM or PFKL or PFKP.
- D-galactonate ⇌ 2-dehydro-3-deoxy-D-galactonate + H2O in the intracellular. D-Galactonate hydro-lyase (EC 4.2.1.6), encoded by ACOT2 or ACOT4 or ACOT7.

Genes: PGM2, PGM1, GCK, HK3, HK2, HK1, HKDC1, ADPGK, G6PC2, G6PC1, UGP2, GLA, PFKM, PFKL, PFKP, MGAM, MGAM2, GANC, GAA, SI, AKR1B1, LOC713150, LOC106996453, LCT, GLB1, B4GALT1, B4GALT2, LALBA, GALE, IL11RA, GALK1, GALK2, ACOT2, ACOT4, ACOT7

Subsystem: Galactose metabolism